Lactobacillus fermentum strain 90 TC-4 (Tjmoutinho/Lactobacillus): Arginine and proline metabolism
Organism: Limosilactobacillus fermentum
23 reactions and 20 genes.
The model file names no subsystems; reactions are grouped by the subsystem or pathway that their identifiers have in BiGG, VMH, KEGG or MetaCyc, so a group may be only a fragment of its pathway.

1. gamma-glutamyl-gamma aminobutyric acid dehydrogenase (rxn05127_c), EC 1.2.1.-
   H2O + NADP + gamma-glutamyl-gamma-butyraldehyde => NADPH + 2 H+ + gamma-Glutamyl-GABA  (cytosol)
   Genes: 1613__SBML_DOT*SBML_DOT__peg_._1555

2. L-Arginine iminohydrolase (rxn00395_c), EC 3.5.3.6
   H2O + L-Arginine => NH3 + Citrulline  (cytosol)
   Genes: 1613__SBML_DOT*SBML_DOT__peg_._1880 or 1613__SBML_DOT*SBML_DOT__peg_._1880

3. N2-Acetyl-L-ornithine:2-oxoglutarate aminotransferase (rxn01637_c), EC 2.6.1.11
   2-Oxoglutarate + N-Acetylornithine <=> L-Glutamate + 2-Acetamido-5-oxopentanoate  (cytosol)
   Genes: 1613__SBML_DOT*SBML_DOT__peg_._1016

4. ATP:L-glutamate 5-phosphotransferase (rxn00179_c), EC 2.7.2.11
   ATP + L-Glutamate <=> ADP + L-Glutamyl 5-phosphate  (cytosol)
   Genes: 1613__SBML_DOT*SBML_DOT__peg_._50

5. L-glutamate-5-semialdehyde:NADP+ 5-oxidoreductase (phosphorylating) (rxn02373_c), EC 1.2.1.41
   NADPH + H+ + L-Glutamyl 5-phosphate => NADP + Phosphate + L-Glutamate5-semialdehyde  (cytosol)
   Genes: 1613__SBML_DOT*SBML_DOT__peg_._51 or 1613__SBML_DOT*SBML_DOT__peg_._52

6. L-glutamate 5-semialdehyde dehydratase (spontaneous) (rxn02374_c)
   L-Glutamate5-semialdehyde => H2O + H+ + 1-Pyrroline-5-carboxylate  (cytosol)

7. L-Proline:NADP+ 5-oxidoreductase (rxn00931_c), EC 1.5.1.2
   NADP + L-Proline <=> NADPH + 2 H+ + 1-Pyrroline-5-carboxylate  (cytosol)
   Genes: 1613__SBML_DOT*SBML_DOT__peg_._1420

8. L-Proline:NAD+ 5-oxidoreductase (rxn00929_c), EC 1.5.1.2
   NAD + L-Proline <=> NADH + 2 H+ + 1-Pyrroline-5-carboxylate  (cytosol)
   Genes: 1613__SBML_DOT*SBML_DOT__peg_._1420

9. Acetyl-CoA:L-glutamate N-acetyltransferase (rxn00192_c), EC 2.3.1.1
   Acetyl-CoA + L-Glutamate => CoA + H+ + N-Acetyl-L-glutamate  (cytosol)
   Genes: 1613__SBML_DOT*SBML_DOT__peg_._1014

10. N2-Acetyl-L-ornithine:L-glutamate N-acetyltransferase (rxn01636_c), EC 2.3.1.35
   L-Glutamate + N-Acetylornithine <=> Ornithine + N-Acetyl-L-glutamate  (cytosol)
   Genes: 1613__SBML_DOT*SBML_DOT__peg_._1014

11. L-ornithine carboxy-lyase (putrescine-forming) (rxn00470_c), EC 4.1.1.17
   Ornithine + H+ => CO2 + Putrescine  (cytosol)
   Genes: 1613__SBML_DOT*SBML_DOT__peg_._1549

12. L-ornithine ammonia-lyase (cyclizing; L-proline-forming) (rxn00471_c), EC 4.3.1.12
   Ornithine => NH3 + L-Proline  (cytosol)
   Genes: 1613__SBML_DOT*SBML_DOT__peg_._1631 or 1613__SBML_DOT*SBML_DOT__peg_._1632

13. L-Arginine:4-aminobutanoate amidinotransferase (rxn01461_c), EC 2.1.4.1
   L-Arginine + GABA <=> Ornithine + 4-Guanidinobutanoate  (cytosol)
   Genes: 1613__SBML_DOT*SBML_DOT__peg_._671

14. Carbamoyl-phosphate:L-ornithine carbamoyltransferase (rxn01019_c), EC 2.1.3.3
   Ornithine + Carbamoylphosphate => Phosphate + H+ + Citrulline  (cytosol)
   Genes: 1613__SBML_DOT*SBML_DOT__peg_._1878

15. 4-Guanidinobutanoate amidinohydrolase (rxn01462_c), EC 3.5.3.7
   H2O + 4-Guanidinobutanoate <=> Urea + GABA  (cytosol)
   Genes: 1613__SBML_DOT*SBML_DOT__peg_._1607

16. ATP:N-acetyl-L-glutamate 5-phosphotransferase (rxn01917_c), EC 2.7.2.8
   ATP + N-Acetyl-L-glutamate <=> ADP + n-acetylglutamyl-phosphate  (cytosol)
   Genes: 1613__SBML_DOT*SBML_DOT__peg_._1015 or 1613__SBML_DOT*SBML_DOT__peg_._1015

17. N-acetyl-L-glutamate-5-semialdehyde:NADP+ 5-oxidoreductase (phosphrylating) (rxn02465_c), EC 1.2.1.38
   NADPH + H+ + n-acetylglutamyl-phosphate => NADP + Phosphate + 2-Acetamido-5-oxopentanoate  (cytosol)
   Genes: 1613__SBML_DOT*SBML_DOT__peg_._1013

18. 4-Guanidinobutanamide amidohydrolase (rxn02275_c), EC 3.5.1.4
   H2O + 4-Guanidinobutanamide => NH3 + 4-Guanidinobutanoate  (cytosol)
   Genes: 1613__SBML_DOT*SBML_DOT__peg_._1922

19. carbamoyl-phosphate:N2-acetyl-L-ornithine carbamoyltransferase (rxn05012_c), EC 2.1.3.9
   Carbamoylphosphate + N-Acetylornithine => Phosphate + H+ + N-Acetyl-L-citrulline  (cytosol)
   Genes: 1613__SBML_DOT*SBML_DOT__peg_._670

20. 4-aminobutanal:NAD+ 1-oxidoreductase (rxn01851_c), EC 1.2.1.-, 1.2.1.19, 1.2.1.3
   H2O + NAD + 4-Aminobutanal => NADH + 2 H+ + GABA  (cytosol)
   Genes: 1613__SBML_DOT*SBML_DOT__peg_._1555

21. rxn05126 (rxn05126_c), EC 1.2.1.-
   H2O + NAD + gamma-glutamyl-gamma-butyraldehyde => NADH + 2 H+ + gamma-Glutamyl-GABA  (cytosol)
   Genes: 1613__SBML_DOT*SBML_DOT__peg_._1555

22. N2-succinyl-L-arginine iminohydrolase (decarboxylating) (rxn02927_c), EC 2.6.1.69, 3.5.3.23
   2 H2O + 2 H+ + N2-Succinyl-L-arginine => CO2 + 2 NH3 + N2-Succinyl-L-ornithine  (cytosol)
   Genes: 1613__SBML_DOT*SBML_DOT__peg_._1880

23. Urea-1-carboxylate amidohydrolase (rxn00002_c), EC 3.5.1.54
   H2O + 3 H+ + Allophanate => 2 CO2 + 2 NH3  (cytosol)
   Genes: 1613__SBML_DOT*SBML_DOT__peg_._1262 and 1613__SBML_DOT*SBML_DOT__peg_._1263